A KEGG organism pathway
Organism: Sulfitobacter sp. JL08 (Prokaryotes > Bacteria > Alphaproteobacteria > Sulfitobacter)
Projected from a reference pathway through KEGG orthologs, so not all of it need apply to this organism.

[Reaction sequence 1]
(1) L-Histidine => Urocanate. L-Histidine <=> Urocanate + Ammonia (R01168, EC 4.3.1.3). Catalysed by histidine ammonia-lyase: C1J05_01565, C1J05_15080, hutH (C1J05_06565).
(2) Urocanate => 4-Imidazolone-5-propanoate. 4-Imidazolone-5-propanoate <=> Urocanate + H2O (R02914, EC 4.2.1.49). Catalysed by urocanate hydratase: C1J05_06575.
(3) 4-Imidazolone-5-propanoate => N-Formimino-L-glutamate. 4-Imidazolone-5-propanoate + H2O <=> N-Formimino-L-glutamate (R02288, EC 3.5.2.7). Catalysed by imidazolonepropionase: C1J05_06560.
(4) N-Formimino-L-glutamate => N-Formyl-L-glutamate. N-Formimino-L-glutamate + H2O <=> N-Formyl-L-glutamate + Ammonia (R02286, EC 3.5.3.13). Catalysed by formimidoylglutamate deiminase: C1J05_06860.
(5) N-Formyl-L-glutamate => L-Glutamate. N-Formyl-L-glutamate + H2O <=> Formate + L-Glutamate (R00525, EC 3.5.1.68). Catalysed by N-formylglutamate deformylase: hutG (C1J05_06570).

[Reaction sequence 2 (genes listed for only part of it)]
(1) 5-Phospho-alpha-D-ribose 1-diphosphate <=> 1-(5-Phospho-D-ribosyl)-ATP. 1-(5-Phospho-D-ribosyl)-ATP + Diphosphate <=> ATP + 5-Phospho-alpha-D-ribose 1-diphosphate (R01071, EC 2.4.2.17). Catalysed by ATP phosphoribosyltransferase: C1J05_16970; ATP phosphoribosyltransferase regulatory subunit: C1J05_16975.
(2) 1-(5-Phospho-D-ribosyl)-ATP => Phosphoribosyl-AMP. 1-(5-Phospho-D-ribosyl)-ATP + H2O <=> Phosphoribosyl-AMP + Diphosphate (R04035, EC 3.6.1.31). Catalysed by phosphoribosyl-ATP pyrophosphohydrolase: C1J05_13905.
(3) Phosphoribosyl-AMP => 5-(5-Phospho-D-ribosylaminoformimino)-1-(5-phosphoribosyl)-imidazole-4-carboxamide. Phosphoribosyl-AMP + H2O <=> 5-(5-Phospho-D-ribosylaminoformimino)-1-(5-phosphoribosyl)-imidazole-4-carboxamide (R04037, EC 3.5.4.19). Catalysed by phosphoribosyl-AMP cyclohydrolase: C1J05_09520.
(4) 5-(5-Phospho-D-ribosylaminoformimino)-1-(5-phosphoribosyl)-imidazole-4-carboxamide <=> N-(5'-Phospho-D-1'-ribulosylformimino)-5-amino-1-(5''-phospho-D-ribosyl)-4-imidazolecarboxamide (R04640, EC 5.3.1.16). Catalysed by phosphoribosylformimino-5-aminoimidazole carboxamide ribotide isomerase: C1J05_08755, C1J05_13890.
(5) N-(5'-Phospho-D-1'-ribulosylformimino)-5-amino-1-(5''-phospho-D-ribosyl)-4-imidazolecarboxamide => D-erythro-1-(Imidazol-4-yl)glycerol 3-phosphate. N-(5'-Phospho-D-1'-ribulosylformimino)-5-amino-1-(5''-phospho-D-ribosyl)-4-imidazolecarboxamide + L-Glutamine <=> D-erythro-1-(Imidazol-4-yl)glycerol 3-phosphate + 1-(5'-Phosphoribosyl)-5-amino-4-imidazolecarboxamide + L-Glutamate (R04558, EC 4.3.2.10). Catalysed by imidazole glycerol-phosphate synthase subunit HisF: C1J05_13900, C1J05_06030; imidazole glycerol-phosphate synthase subunit HisH: C1J05_13875, C1J05_06035.
(6) D-erythro-1-(Imidazol-4-yl)glycerol 3-phosphate => 3-(Imidazol-4-yl)-2-oxopropyl phosphate. D-erythro-1-(Imidazol-4-yl)glycerol 3-phosphate <=> 3-(Imidazol-4-yl)-2-oxopropyl phosphate + H2O (R03457, EC 4.2.1.19). Catalysed by imidazoleglycerol-phosphate dehydratase: C1J05_13870.
(7) 3-(Imidazol-4-yl)-2-oxopropyl phosphate <=> L-Histidinol phosphate. L-Histidinol phosphate + 2-Oxoglutarate <=> 3-(Imidazol-4-yl)-2-oxopropyl phosphate + L-Glutamate (R03243, EC 2.6.1.9). Catalysed by histidinol-phosphate aminotransferase: C1J05_16945, C1J05_03520, C1J05_19640.
(8) L-Histidinol phosphate => L-Histidinol. Reaction R03013. No gene is listed for this step.
(9) L-Histidinol => L-Histidinal. L-Histidinol + NAD+ <=> L-Histidinal + NADH + H+ (R03012, EC 1.1.1.23). Catalysed by histidinol dehydrogenase: hisD (C1J05_15755).
(10) L-Histidinal => L-Histidine. L-Histidinal + H2O + NAD+ <=> L-Histidine + NADH + H+ (R01163, EC 1.1.1.23). Catalysed by histidinol dehydrogenase: hisD.

[Further reactions]
- Imidazole-4-acetaldehyde => Imidazole-4-acetate. Imidazole-4-acetaldehyde + NAD+ + H2O <=> Imidazole-4-acetate + NADH + H+ (R04065, EC 1.2.1.3). Catalysed by aldehyde dehydrogenase (NAD+): C1J05_00245, C1J05_00655, C1J05_00785.

[Compounds on the reference map, across all species]
L-Glutamate; 2-Oxoglutarate; L-Aspartate; 5-Phospho-alpha-D-ribose 1-diphosphate; L-Histidine; Carnosine; Histamine; N-Formimino-L-glutamate; Urocanate; L-Histidinol; N-Formyl-L-aspartate; N-Formyl-L-glutamate; L-Histidinol phosphate; N(pi)-Methyl-L-histidine; beta-Alanyl-N(pi)-methyl-L-histidine; 3-(Imidazol-4-yl)-2-oxopropyl phosphate; L-Histidinal; 1-(5-Phospho-D-ribosyl)-ATP; Phosphoribosyl-AMP; Imidazole-4-acetate; Imidazol-5-yl-pyruvate; N-Formimino-L-aspartate; 4-Imidazolone-5-propanoate; 1-(5-Phosphoribosyl)imidazole-4-acetate; D-erythro-1-(Imidazol-4-yl)glycerol 3-phosphate; 1-(5'-Phosphoribosyl)-5-amino-4-imidazolecarboxamide; 5-(5-Phospho-D-ribosylaminoformimino)-1-(5-phosphoribosyl)-imidazole-4-carboxamide; N-(5'-Phospho-D-1'-ribulosylformimino)-5-amino-1-(5''-phospho-D-ribosyl)-4-imidazolecarboxamide; N-Methylhistamine; Imidazole-4-acetaldehyde; (1-Ribosylimidazole)-4-acetate; 4-Imidazolone-5-acetate; 4-(beta-Acetylaminoethyl)imidazole; Hydantoin-5-propionate; Imidazole lactate; Ergothioneine; Thiourocanic acid; 4-Oxoglutaramate; Hercynine; Methylimidazole acetaldehyde; Methylimidazoleacetic acid; N-Carbamyl-L-glutamate; Isoglutamine; Formylisoglutamine; Dihydrourocanate; S-(Hercyn-2-yl)-L-cysteine S-oxide; gamma-L-Glutamyl-S-(hercyn-2-yl)-L-cysteine S-oxide

Name of this pathway: Histidine metabolism - Sulfitobacter sp. JL08
KEGG pathway suli00340
Class: Metabolism > Amino acid metabolism

[Modules complete in this genome]
- Histidine degradation, histidine => N-formiminoglutamate => glutamate (M00045)

[Related pathways]
- Pentose phosphate pathway; Purine metabolism; Alanine, aspartate and glutamate metabolism
